One subsystem of Path2Models BMID000000142616, a genome-scale metabolic model of Saccharothrix espanaensis (strain ATCC 51144 / DSM 44229 / JCM 9112 / NBRC 15066 / NRRL 15764): 8 reactions and 21 genes.
The model assigns no subsystems; reactions are grouped by the KEGG pathway of their KEGG reaction, so a group may be only a fragment of its pathway. Arrows are two-way because the pipeline did not curate directions.

reaction | equation | compartment | EC | gene rule | PMID
L-Glutamate:ammonia ligase (ADP-forming) | H(+) + L-glutamine zwitterion + ADP + phosphate <-> NH4(+) + ATP + L-glutamate | intracellular | 6.3.1.2 | BN6_09900 or BN6_10060 or BN6_30210 or BN6_69320 | -
L-Glutamate:NADP+ oxidoreductase (transaminating) | H(+) + 2-oxoglutarate + L-glutamine zwitterion + NADPH <-> NADP(+) + 2 L-glutamate | intracellular | 1.4.1.13 | BN6_60670 or BN6_60680 or BN6_68310 or BN6_68320 or BN6_13230 or BN6_67190 or BN6_16170 or BN6_53940 or BN6_54690 | -
L-glutamate:NAD+ oxidoreductase (transaminating) | H(+) + NADH(2-) + 2-oxoglutarate + L-glutamine zwitterion <-> NAD(+) + 2 L-glutamate | intracellular | 1.4.1.14 | BN6_60670 or BN6_60680 or BN6_68310 or BN6_68320 or BN6_13230 or BN6_67190 or BN6_16170 or BN6_53940 or BN6_54690 | -
L-glutamate:NAD+ oxidoreductase (deaminating) | H2O + NAD(+) + L-glutamate <-> H(+) + NADH(2-) + NH4(+) + 2-oxoglutarate | intracellular | 1.4.1.2, 1.4.1.3, 1.4.1.4 | BN6_13230 or BN6_67190 or BN6_60670 or BN6_60680 or BN6_68310 or BN6_68320 | -
L-Glutamate:NADP+ oxidoreductase (deaminating) | H2O + NADP(+) + L-glutamate <-> H(+) + NH4(+) + 2-oxoglutarate + NADPH | intracellular | 1.4.1.13, 1.4.1.2, 1.4.1.3, 1.4.1.4 | BN6_67190 or BN6_13230 or BN6_60670 or BN6_60680 or BN6_68310 or BN6_68320 | -
ethylnitronate:oxygen 2-oxidoreductase (nitrite-forming) | H(+) + nitrite + H2O + flavin mononucleotide + acetaldehyde <-> FMNH2 + nitroethane + dioxygen | intracellular | 1.13.12.16 | BN6_14630 or BN6_74930 | -
carbonate hydro-lyase (carbon-dioxide-forming) | H(+) + bicarbonate <-> CO(2) + H2O | intracellular | 1.6.5.4, 4.2.1.1 | BN6_03800 or BN6_15150 or BN6_31000 or BN6_68130 or BN6_70740 | -
Cyanate C-N-lyase | H(+) + CO(2) + carbamate <-> H(+) + isocyanic acid + bicarbonate | intracellular | 4.2.1.104 | BN6_57980 | -

Genes: BN6_60670, BN6_60680, BN6_68310, BN6_68320, BN6_13230, BN6_67190, BN6_16170, BN6_53940, BN6_54690, BN6_09900, BN6_10060, BN6_30210, BN6_69320, BN6_14630, BN6_74930, BN6_03800, BN6_15150, BN6_31000, BN6_68130, BN6_70740, BN6_57980

Subsystem: Nitrogen metabolism